Zymomonas mobilis ZM4 (cnapy-org/CNApy-projects): genome-scale metabolic model of Zymomonas mobilis
File model.sbml in the GitHub repository cnapy-org/CNApy-projects.

The model has 1008 reactions, 895 metabolites and 445 genes. Metabolites by compartment: cytoplasm 820, extracellular 75.
The model file names no subsystems; reactions are grouped by the subsystem or pathway that their identifiers have in BiGG, VMH, KEGG or MetaCyc, so a group may be only a fragment of its pathway.

Subsystems (reactions, genes):
- Reactions with no subsystem: 112, 60
- Transport: 76, 5
- Exchange and demand reactions: 71, 0
- Purine metabolism: 70, 48
- Fatty acid biosynthesis: 42, 11
- Pyrimidine metabolism: 42, 22
- Cysteine and methionine metabolism: 32, 16
- Arginine and proline metabolism: 27, 18
- Glycine, serine and threonine metabolism: 24, 22
- Glycolysis / Gluconeogenesis: 23, 22
- Phenylalanine, tyrosine and tryptophan biosynthesis: 21, 18
- Ubiquinone and other terpenoid-quinone biosynthesis: 21, 10
- Porphyrin and chlorophyll metabolism: 20, 17
- Aminoacyl-tRNA biosynthesis: 20, 16
- Alanine, aspartate and glutamate metabolism: 19, 15
- Folate biosynthesis: 18, 12
- Nicotinate and nicotinamide metabolism: 16, 8
- Pentose phosphate pathway: 15, 12
- One carbon pool by folate: 15, 7
- Valine, leucine and isoleucine biosynthesis: 14, 9
- Terpenoid backbone biosynthesis: 14, 8
- Biotin metabolism: 13, 9
- Pantothenate and CoA biosynthesis: 12, 11
- Glycerophospholipid metabolism: 12, 7
- Amino sugar and nucleotide sugar metabolism: 11, 9
- Histidine metabolism: 11, 13
- Lysine biosynthesis: 11, 11
- Thiamine metabolism: 10, 8
- Riboflavin metabolism: 10, 8
- Vitamin B6 metabolism: 10, 4
- Fructose and mannose metabolism: 9, 9
- Glutathione metabolism: 8, 11
- Starch and sucrose metabolism: 8, 6
- Pyruvate metabolism: 8, 10
- Glyoxylate and dicarboxylate metabolism: 8, 5
- Selenocompound metabolism: 8, 7
- Inositol phosphate metabolism: 6, 3
- Chlorocyclohexane and chlorobenzene degradation: 6, 2
- Methane metabolism: 5, 3
- Galactose metabolism: 5, 4
- Butanoate metabolism: 5, 2
- Nitrogen metabolism: 5, 2
- Aminobenzoate degradation: 5, 6
- Drug metabolism - other enzymes: 5, 5
- Citrate cycle (TCA cycle): 4, 5
- ketogluconate metabolism: 4, 1
- Pentose and glucuronate interconversions: 4, 3
- Sulfur metabolism: 4, 5
- Lysine degradation: 4, 2
- Cyanoamino acid metabolism: 4, 2
- L-idonate degradation: 4, 0
- Streptomycin biosynthesis: 3, 2
- Carbon fixation in photosynthetic organisms: 3, 3
- Valine, leucine and isoleucine degradation: 3, 2
- D-Glutamine and D-glutamate metabolism: 3, 3
- Peptidoglycan biosynthesis: 3, 3
- Lipopolysaccharide biosynthesis: 3, 2
- Lipoic acid metabolism: 3, 2
- Chloroalkane and chloroalkene degradation: 3, 7
- Ascorbate and aldarate metabolism: 2, 1
- Glycosphingolipid biosynthesis - ganglio series: 2, 2
- polyphosphate metabolism: 2, 1
- Glycerolipid metabolism: 2, 3
- Sphingolipid metabolism: 2, 2
- D-Alanine metabolism: 2, 2
- beta-Alanine metabolism: 2, 1
- Sesquiterpenoid and triterpenoid biosynthesis: 2, 2
- Benzoate degradation: 2, 2
- Naphthalene degradation: 2, 3
- Fluorobenzoate degradation: 2, 2
- Toluene degradation: 2, 2
- pyruvate fermentation to ethanol II: 1, 1
- pyruvate fermentation to acetate and lactate I: 1, 4
- heterolactic fermentation: 1, 0
- pentose phosphate pathway (oxidative branch) I: 1, 1
- lactose degradation II: 1, 1
- sorbitol biosynthesis II: 1, 1
- anhydromuropeptides recycling II: 1, 1
- Propanoate metabolism: 1, 1
- C5-Branched dibasic acid metabolism: 1, 2
- (aminomethyl)phosphonate degradation: 1, 1
- L-glutamate degradation V (via hydroxyglutarate): 1, 1
- formaldehyde oxidation II (glutathione-dependent): 1, 1
- UREA CYCLE: 1, 2
- superpathway of branched chain amino acid biosynthesis: 1, 1
- Tyrosine metabolism: 1, 3
- Tryptophan metabolism: 1, 1
- Phenylalanine metabolism: 1, 1
- superpathway of seleno-compound metabolism: 1, 2
- N-Glycan biosynthesis: 1, 1
- superpathway of (Kdo)2-lipid A biosynthesis: 1, 1
- superpathway of chorismate metabolism: 1, 1
- Biosynthesis of siderophore group nonribosomal peptides: 1, 2
- superpathway of ergosterol biosynthesis I: 1, 0
- Steroid biosynthesis: 1, 1
- Styrene degradation: 1, 1
- Caprolactam degradation: 1, 1
- Carbon fixation pathways in prokaryotes: 1, 1
- Phosphonate and phosphinate metabolism: 1, 1
- Transport, Inner Membrane: 1, 0